One subsystem of iAC560modified (desmondlun/MOST), a genome-scale metabolic model of Leishmania major strain Friedlin: 11 reactions and 13 genes.

- H2O + 1D myo Inositol 1 3 4 5 tetrakisphosphate => 1D myo Inositol 1 3 4 trisphosphate + Phosphate in the cytosol. inositol-1,3,4,5-trisphosphate 5-phosphatase (EC 3.1.3.56), encoded by LmjF11.1010.
- H2O + 1D myo Inositol 1 3 4 trisphosphate => D myo Inositol 3 4 bisphosphate + Phosphate in the cytosol. D-myo-Inositol 1,3,4-trisphosphate 1-phosphohydrolase (EC 3.1.3.57), encoded by LmjF31.2920.
- H2O + 1D myo Inositol 1 phosphate => myo Inositol + Phosphate in the cytosol. myo-inositol 1-phosphatase (EC 3.1.3.25), encoded by LmjF17.1390.
- H2O + 1D myo Inositol 3 phosphate => 2 H + myo Inositol + Phosphate in the cytosol. myo-inositol 3-phosphatase (EC 3.1.3.25), encoded by LmjF17.1390.
- ATP + 0.01 phosphatidyl 1D myo inositol L major => ADP + H + 0.01 1 Phosphatidyl 1D myo inositol 3 phosphate in the cytosol. 1-phosphatidylinositol 3-kinase (EC 2.7.1.137), encoded by LmjF20.1120 or LmjF24.2010 or LmjF34.4530 or LmjF30.1850 or LmjF02.0120 or LmjF34.3940.
- ATP + 0.01 phosphatidyl 1D myo inositol L major => ADP + H + 0.01 1 Phosphatidyl 1D myo inositol 4 phosphate in the cytosol. phosphatidylinositol 4-kinase (EC 2.7.1.67), encoded by LmjF34.3590.
- ATP + 0.01 1 Phosphatidyl 1D myo inositol 4 phosphate => ADP + H + 0.01 phosphatidylinositol 4 5 bisphosphate in the cytosol. phosphatidylinositol 4-phosphate 5-kinase (EC 2.7.1.68), encoded by LmjF34.3090.
- H2O + 0.01 phosphatidylinositol 4 5 bisphosphate => 0.01 1 2 Diacylglycerol L major + H + 1D myo Inositol 1 4 5 trisphosphate in the cytosol. 1-phosphatidylinositol-4,5-bisphosphate phosphodiesterase (EC 3.1.4.11), encoded by LmjF30.2950 or LmjF35.0040.
- H2O + 1D myo Inositol 1 4 5 trisphosphate => D myo Inositol 1 4 bisphosphate + Phosphate in the cytosol. inositol-1,4,5-trisphosphate 5-phosphatase (EC 3.1.3.56), encoded by LmjF11.1010.
- D myo Inositol 1 4 bisphosphate + 2 H + H2O => myo Inositol 4 phosphate + Phosphate in the cytosol. D-myo-Inositol-1,4-bisphosphate 1-phosphohydrolase (EC 3.1.3.57), encoded by LmjF31.2920.
- H2O + myo Inositol 4 phosphate => 2 H + myo Inositol + Phosphate in the cytosol. myo-inositol 4-phosphatase (EC 3.1.3.25), encoded by LmjF17.1390.

Subsystem: *Inositol Phosphate metabolism